Valine, leucine and isoleucine biosynthesis in Mycobacterium smegmatis JS623
Subsystem of Path2Models BMID000000142619, a genome-scale metabolic model of Mycobacterium smegmatis JS623. It holds 24 reactions and 19 genes.
The model assigns no subsystems; reactions are grouped by the KEGG pathway of their KEGG reaction, so a group may be only a fragment of its pathway. Arrows are two-way because the pipeline did not curate directions.

1. R03898, EC 4.2.1.35
   H2O + citraconate(2-) <-> D-erythro-3-methylmalate(2-)  (intracellular)
   Genes: Mycsm_02257 or Mycsm_02258

2. (2R,3S)-3-methylmalate:NAD+ oxidoreductase, EC 1.1.1.85, 1.1.1.n5
   NADH(2-) + CO(2) + 2-oxobutanoate <-> D-erythro-3-methylmalate(2-) + NAD(+)  (intracellular)
   Genes: Mycsm_02248

3. 3-Isopropylmalate:NAD+ oxidoreductase, EC 1.1.1.85
   H(+) + NADH(2-) + (2S)-2-isopropyl-3-oxosuccinate(2-) <-> NAD(+) + (2R,3S)-3-isopropylmalate(2-)  (intracellular)
   Genes: Mycsm_02248

4. 3-Isopropylmalate hydro-lyase, EC 4.2.1.33
   (2R,3S)-3-isopropylmalate(2-) <-> 2-isopropylmaleate(2-) + H2O  (intracellular)
   Genes: Mycsm_02257 or Mycsm_02258

5. 2-Isopropylmalate hydro-lyase, EC 4.2.1.33
   (2S)-2-isopropylmalate(2-) <-> 2-isopropylmaleate(2-) + H2O  (intracellular)
   Genes: Mycsm_02257 or Mycsm_02258

6. L-leucine:NAD+ oxidoreductase (deaminating), EC 1.4.1.9
   H(+) + NADH(2-) + NH4(+) + 4-methyl-2-oxopentanoate <-> L-leucine zwitterion + H2O + NAD(+)  (intracellular)
   Genes: Mycsm_00269 or Mycsm_03913

7. L-Leucine:2-oxoglutarate aminotransferase, EC 2.6.1.42, 2.6.1.6, 2.6.1.67
   4-methyl-2-oxopentanoate + L-glutamate <-> L-leucine zwitterion + 2-oxoglutarate  (intracellular)
   Genes: Mycsm_00269 or Mycsm_03913

8. L-Valine:2-oxoglutarate aminotransferase, EC 2.6.1.42, 2.6.1.6
   3-methyl-2-oxobutanoate + L-glutamate <-> L-valine zwitterion + 2-oxoglutarate  (intracellular)
   Genes: Mycsm_00269 or Mycsm_03913 or Mycsm_00353

9. L-Isoleucine:2-oxoglutarate aminotransferase, EC 2.6.1.42, 2.6.1.67
   2-oxoglutarate + L-isoleucine zwitterion <-> (S)-3-methyl-2-oxovalerate + L-glutamate  (intracellular)
   Genes: Mycsm_00269 or Mycsm_03913

10. (R)-2,3-Dihydroxy-3-methylpentanoate hydro-lyase, EC 4.2.1.9
   H2O + (S)-3-methyl-2-oxovalerate <-> (2R,3R)-2,3-dihydroxy-3-methylpentanoate  (intracellular)
   Genes: Mycsm_00114

11. (R)-2,3-Dihydroxy-3-methylpentanoate:NADP+ oxidoreductase (isomerizing), EC 1.1.1.86
   H(+) + (R)-3-hydroxy-3-methyl-2-oxopentanoate + NADPH <-> (2R,3R)-2,3-dihydroxy-3-methylpentanoate + NADP(+)  (intracellular)
   Genes: Mycsm_02244

12. (R)-2,3-Dihydroxy-3-methylbutanoate:NADP+ oxidoreductase (isomerizing), EC 1.1.1.86
   H(+) + 3-hydroxy-3-methyl-2-oxobutanoate + NADPH <-> NADP(+) + 2,3-dihydroxy-3-methylbutanoate  (intracellular)
   Genes: Mycsm_02244

13. 2,3-Dihydroxy-3-methylbutanoate hydro-lyase, EC 4.2.1.9
   2,3-dihydroxy-3-methylbutanoate <-> H2O + 3-methyl-2-oxobutanoate  (intracellular)
   Genes: Mycsm_00114

14. acetyl-CoA:3-methyl-2-oxobutanoate C-acetyltransferase (thioester-hydrolysing, carboxymethyl-forming), EC 2.3.3.13, 4.1.3.12
   H2O + acetyl-CoA(4-) + 3-methyl-2-oxobutanoate <-> H(+) + CoA + (2S)-2-isopropylmalate(2-)  (intracellular)
   Genes: Mycsm_06048

15. L-Valine:pyruvate aminotransferase, EC 2.6.1.66
   3-methyl-2-oxobutanoate + L-alanine zwitterion <-> L-valine zwitterion + pyruvate  (intracellular)
   Genes: Mycsm_00353 or Mycsm_00269 or Mycsm_03913

16. pyruvate:2-oxobutanoate acetaldehydetransferase (decarboxylating), EC 2.2.1.6, 4.1.3.18
   H(+) + 2-oxobutanoate + pyruvate <-> (S)-2-hydroxy-2-ethyl-3-oxobutanoate + CO(2)  (intracellular)
   Genes: Mycsm_00182 or Mycsm_01054 or Mycsm_02242 or Mycsm_02243 or Mycsm_03013 or Mycsm_03253 or Mycsm_04004

17. (S)-2-Aceto-2-hydroxybutanoate:NADP+ oxidoreductase (isomerizing), EC 1.1.1.86, 5.4.99.3
   (S)-2-hydroxy-2-ethyl-3-oxobutanoate <-> (R)-3-hydroxy-3-methyl-2-oxopentanoate  (intracellular)
   Genes: Mycsm_02244

18. pyruvate:pyruvate acetaldehydetransferase (decarboxylating), EC 2.2.1.6, 4.1.3.18
   H(+) + 2 pyruvate <-> CO(2) + 2-acetyllactate  (intracellular)
   Genes: Mycsm_00182 or Mycsm_01054 or Mycsm_02242 or Mycsm_02243 or Mycsm_03013 or Mycsm_03253 or Mycsm_04004

19. 2-Acetolactate methylmutase, EC 1.1.1.86, 5.4.99.3
   3-hydroxy-3-methyl-2-oxobutanoate <-> 2-acetyllactate  (intracellular)
   Genes: Mycsm_02244

20. R01652, EC 1.1.1.85
   H(+) + (2S)-2-isopropyl-3-oxosuccinate(2-) <-> CO(2) + 4-methyl-2-oxopentanoate  (intracellular)
   Genes: Mycsm_02248

21. L-Valine:NAD+ oxidoreductase(deaminating), EC 1.4.1.23, 1.4.1.9
   H(+) + NADH(2-) + NH4(+) + 3-methyl-2-oxobutanoate <-> L-valine zwitterion + H2O + NAD(+)  (intracellular)
   Genes: Mycsm_00269 or Mycsm_00353 or Mycsm_03913

22. L-Isoleucine:NAD+ oxidoreductase(deaminating), EC 1.4.1.9
   H2O + L-isoleucine zwitterion + NAD(+) <-> H(+) + NADH(2-) + NH4(+) + (S)-3-methyl-2-oxovalerate  (intracellular)
   Genes: Mycsm_00269 or Mycsm_03913

23. L-threonine ammonia-lyase (2-oxobutanoate-forming), EC 4.3.1.19
   NH4(+) + 2-oxobutanoate <-> L-threonine zwitterion  (intracellular)
   Genes: Mycsm_00810 or Mycsm_02940 or Mycsm_03395

24. (R)-2-Methylmalate hydro-lyase, EC 4.2.1.35
   H2O + citraconate(2-) <-> D-citramalate(2-)  (intracellular)
   Genes: Mycsm_02257 or Mycsm_02258

Genes: Mycsm_00810, Mycsm_02940, Mycsm_03395, Mycsm_00269, Mycsm_03913, Mycsm_00353, Mycsm_02257, Mycsm_02258, Mycsm_02248, Mycsm_02244, Mycsm_06048, Mycsm_00114, Mycsm_00182, Mycsm_01054, Mycsm_02242, Mycsm_02243, Mycsm_03013, Mycsm_03253, Mycsm_04004